A KEGG organism pathway
Organism: Sulfolobus acidocaldarius N8 (Prokaryotes > Archaea > Thermoproteota > Sulfolobus)
Derived from the reference map by orthology, which does not show that the pathway is active here.
Only part of this genome's gene assignments is listed here.

Reaction sequence 1:
1) D-Glucose 1-phosphate => dTDP-glucose. dTTP + D-Glucose 1-phosphate <=> Diphosphate + dTDP-glucose (R02328, EC 2.7.7.24). Catalysed by glucose-1-phosphate thymidylyltransferase: SacN8_08270, SacN8_11520; UDP-N-acetylglucosamine diphosphorylase / glucose-1-phosphate thymidylyltransferase / UDP-N-acetylgalactosamine diphosphorylase / glucosamine-1-phosphate N-acetyltransferase / galactosamine-1-phosphate N-acetyltransferase: SacN8_03010.
2) dTDP-glucose => dTDP-4-oxo-6-deoxy-D-glucose. dTDP-glucose <=> dTDP-4-oxo-6-deoxy-D-glucose + H2O (R06513, EC 4.2.1.46). Catalysed by dTDP-glucose 4,6-dehydratase: SacN8_08275.
3) dTDP-4-oxo-6-deoxy-D-glucose <=> dTDP-4-dehydro-beta-L-rhamnose (R06514, EC 5.1.3.13). Catalysed by dTDP-4-dehydrorhamnose 3,5-epimerase: SacN8_08285.
4) dTDP-4-dehydro-beta-L-rhamnose => dTDP-L-rhamnose. dTDP-L-rhamnose + NADP+ <=> dTDP-4-dehydro-beta-L-rhamnose + NADPH + H+ (R02777, EC 1.1.1.133). Catalysed by dTDP-4-dehydrorhamnose reductase: SacN8_08280, SacN8_11275.

Name of this pathway: Polyketide sugar unit biosynthesis - Sulfolobus acidocaldarius N8
KEGG pathway sacn00523
Class: Metabolism > Metabolism of terpenoids and polyketides

Modules complete in this genome:
* dTDP-L-Rha biosynthesis, Glc-1P => dTDP-L-Rha (M00793)
